AGORA2 Staphylococcus aureus subsp aureus CIG1267: Reactions with no subsystem
Organism: Staphylococcus aureus subsp aureus CIG1267
13 reactions and 19 genes.

1. ATP synthase (four protons for one ATP), EC 3.6.3.14
   ADP [cytosol] + 4 H+ [extracellular space] + phosphate [cytosol] -> ATP [cytosol] + H2O [cytosol] + 3 H+ [cytosol]
   Genes: DH62_RS18675 and DH62_RS18680 and unknown genes and DH62_RS18670 and unknown genes and DH62_RS18660 and DH62_RS18665

2. cytochrome oxidase bd (ubiquinol-8: 2 protons), EC 1.10.3.14
   2 H+ [cytosol] + 0.5 O2 [cytosol] + Ubiquinol-8 [cytosol] -> H2O [cytosol] + 2 H+ [extracellular space] + Ubiquinone-8 [cytosol]
   Genes: 931452.3.1563.peg or 931452.3.1564.peg

3. hydrogenase (ubiquinone-8: 2 protons), EC 1.12.99.6
   Hydrogen [cytosol] + 2 H+ [cytosol] + Ubiquinone-8 [cytosol] -> 2 H+ [extracellular space] + Ubiquinol-8 [cytosol]
   Genes: unknown genes and DH62_RS11910 and unknown gene

4. NADH dehydrogenase (ubiquinone-8 ), EC 1.6.5.3
   H+ + NADH + Ubiquinone-8 -> NAD+ + Ubiquinol-8  (cytosol)
   Genes: (DH62_RS11130 or DH62_RS11145) or DH62_RS08960

5. Nitrate reductase (Ubiquinol-8), EC 1.7.99.4
   2 H+ [cytosol] + Nitrate [cytosol] + Ubiquinol-8 [cytosol] -> H2O [cytosol] + 2 H+ [extracellular space] + Nitrite [cytosol] + Ubiquinone-8 [cytosol]
   Genes: 931452.3.232_3.peg or 931452.3.233_4.peg or 931452.3.234_2.peg or 931452.3.235_1.peg

6. Cytochrome oxidase, proton pump (Menaquinol), EC 1.10.3.12
   4 H+ [cytosol] + Menaquinol 8 [cytosol] + 0.5 O2 [cytosol] -> H2O [cytosol] + 4 H+ [extracellular space] + Menaquinone 8 [cytosol]
   Genes: 931452.3.1535_10.peg or 931452.3.1536_9.peg or 931452.3.1537_11.peg or 931452.3.1538_12.peg

7. NADH dehydrogenase (menaquinone-8 & 0 protons), EC 1.6.5.3
   H+ + Menaquinone 8 + NADH -> Menaquinol 8 + NAD+  (cytosol)
   Genes: (DH62_RS11130 or DH62_RS11145) or DH62_RS08960

8. cytochrome oxidase bd (menaquinol-8: 2 protons), EC 1.10.3.12
   2 H+ [cytosol] + Menaquinol 8 [cytosol] + 0.5 O2 [cytosol] -> H2O [cytosol] + 2 H+ [extracellular space] + Menaquinone 8 [cytosol]
   Genes: 931452.3.1563.peg or 931452.3.1564.peg

9. bio1
   0.0079397 10-Formyltetrahydrofolate + 0.0079397 2-Demethylmenaquinone 8 + 0.0079397 5-Methyltetrahydrofolate + 0.0079397 acyl carrier protein + 0.0018061 Peptidoglycan polymer (n subunits) + 0.0079397 Adenosylcobalamin + 0.0018061 Anteisoheptadecanoyllipoteichoic acid (n=24), linked, unsubstituted + 0.0018061 Anteisoheptadecanoyllipoteichoic acid (n=24), linked, N-acetyl-D-glucosamine + 0.0018061 Anteisoheptadecanoyllipoteichoic acid (n=24), linked, D-alanine substituted + 0.0018061 Anteisoheptadecanoyllipoteichoic acid (n=24), linked, glucose substituted + 0.26756 L-alanine + 0.0079397 S-Adenosyl-L-methionine + 0.1934 L-arginine + 0.14833 L-asparagine + 0.14833 L-aspartate + 41.2914 ATP + 0.0079397 calcium(2+) + 0.0079397 Chloride + 0.0085871 cardiolipin (tetraoctadecanoyl, n-C18:0) + 0.0085871 cardiolipin (14-methyl-hexadecanoyl, anteiso-C17) + 0.0085871 cardiolipin (15-methyl-hexadecanoyl, iso-C17) + 0.0079397 CoA + 0.0079397 Co2+ + 0.026124 CTP + 0.0079397 Cu2+ + 0.056954 L-cysteine + 0.018035 dATP + 0.0088429 dCTP + 0.0088429 dGTP + DNA replication + 0.018035 dTTP + 0.0079397 FAD + 0.0079397 Fe2+ + 0.0079397 Fe3+ + 0.261 L-glutamine + 0.261 L-glutamate + 0.40933 Glycine + 0.0018061 glycerol teichoic acid (n=45), linked, unsubstituted + 0.0018061 glycerol teichoic acid (n=45), linked, D-ala substituted + 0.0018061 glycerol teichoic acid (n=45), linked, glucose substituted + 0.0079397 Reduced glutathione + 0.042403 GTP + 41.257 H+ + 0.081948 L-histidine + 0.0018061 Isoheptadecanoyllipoteichoic acid (n=24), linked, unsubstituted + 0.0018061 Isoheptadecanoyllipoteichoic acid (n=24), linked, N-acetyl-D-glucosamine + 0.0018061 Isoheptadecanoyllipoteichoic acid (n=24), linked, D-alanine substituted + 0.0018061 Isoheptadecanoyllipoteichoic acid (n=24), linked, glucose substituted + 0.27043 L-isoleucine + 0.0079397 potassium + 0.34746 L-leucine + 0.3237 L-lysine + 0.1135 L-methionine + 0.0079397 magnesium + 0.0079397 Mn2+ + 0.0079397 Menaquinone 8 + 0.0079397 NAD+ + 0.0079397 NADP+ + 0.0085871 phosphatidylethanolamine (dioctadecanoyl, n-C18:0) + 0.0085871 Phosphatidylethanolamine (14-methyl-hexadecanoyl, anteiso-C17) + 0.0085871 Phosphatidylethanolamine (15-methyl-hexadecanoyl, iso-C17) + 0.0085871 Phosphatidylglycerol (dioctadecanoyl, n-C18:0) + 0.0085871 Phosphatidylglycerol (14-methyl-hexadecanoyl, anteiso-C17) + 0.0085871 Phosphatidylglycerol (15-methyl-hexadecanoyl, iso-C17) + 0.17619 L-phenylalanine + 0.0079397 Protoheme + 0.16103 L-proline + Protein biosynthesis + 0.0079397 Putrescine + 0.0079397 Pyridoxal 5-phosphate + 0.0079397 Ubiquinone-8 + 0.0079397 Riboflavin + RNA transcription + 0.21675 L-serine + 0.0079397 Siroheme + 0.0079397 sulfate + 0.0079397 Spermidine + 0.0018061 Stearoyllipoteichoic acid (n=24), linked, unsubstituted + 0.0018061 Stearoyllipoteichoic acid (n=24), linked, N-acetyl-D-glucosamine + 0.0018061 Stearoyllipoteichoic acid (n=24), linked, D-alanine substituted + 0.0018061 Stearoyllipoteichoic acid (n=24), linked, glucose substituted + 0.0018061 minor teichoic acid (acetylgalactosamine glucose phosphate, n=30) + 0.001806 teichuronic acid (GlcA + GalNac, 45 repeating unit) + 0.0079397 5,6,7,8-Tetrahydrofolate + 0.0079397 Thiamine diphosphate + 0.18684 L-threonine + 0.054496 L-tryptophan + 0.11104 L-tyrosine + 0.0018061 Undecaprenyl diphosphate + 0.001806 UDP-D-glucuronate + 0.028225 UTP + 0.30772 L-valine + 0.0079397 Zinc -> 0.0072242 Peptidoglycan polymer (n-1 subunits) + 41.257 ADP + 0.0079397 apoprotein + Produced biomass + 0.0079397 Cobinamide + 0.0079397 5,6-Dimethylbenzimidazole + 45.354 H2O + 41.2491 phosphate + 0.1849 Diphosphate  (cytosol)

10. Nitrate reductase (Menaquinol-8), EC 1.7.99.4
   2 H+ [cytosol] + Menaquinol 8 [cytosol] + Nitrate [cytosol] -> H2O [cytosol] + 2 H+ [extracellular space] + Menaquinone 8 [cytosol] + Nitrite [cytosol]
   Genes: 931452.3.232_3.peg or 931452.3.233_4.peg or 931452.3.234_2.peg or 931452.3.235_1.peg

11. Trimethylamine N-oxide reductase (menaquinol 8), EC 1.6.6.9
   H+ + Menaquinol 8 + Trimethylamine N-oxide -> H2O + Menaquinone 8 + trimethylamine  (cytosol)

12. NADH dehydrogenase (demethylmenaquinone-8 & 0 protons), EC 1.6.5.3
   2-Demethylmenaquinone 8 + H+ + NADH -> 2-Demethylmenaquinol 8 + NAD+  (cytosol)
   Genes: (DH62_RS11130 or DH62_RS11145) or DH62_RS08960

13. Trimethylamine N-oxide reductase (demethylmenaquinol 8), EC 1.6.6.9
   2-Demethylmenaquinol 8 + H+ + Trimethylamine N-oxide -> 2-Demethylmenaquinone 8 + H2O + trimethylamine  (cytosol)

Genes: DH62_RS18675, DH62_RS18680, DH62_RS18670, DH62_RS18660, DH62_RS18665, 931452.3.1535_10.peg, 931452.3.1536_9.peg, 931452.3.1537_11.peg, 931452.3.1538_12.peg, 931452.3.1563.peg, 931452.3.1564.peg, DH62_RS11910, DH62_RS11130, DH62_RS11145, DH62_RS08960, 931452.3.232_3.peg, 931452.3.233_4.peg, 931452.3.234_2.peg, 931452.3.235_1.peg